One subsystem of AGORA 1.03 Helicobacter pylori 26695, a genome-scale metabolic model of Helicobacter pylori 26695: 19 reactions and 15 genes.

reaction | equation | compartment | EC | gene rule | PMID
5-deoxyadenosine nuclosidase | 5-Deoxyadenosine + Water => 5-deoxyribose + Adenine | cytosol | - | - | -
N-acetylornithine carbamoyltransferase | N(2)-acetyl-L-ornithine + Carbamoyl phosphate => N-Acetyl-L-citrulline + hydrogenphosphate | cytosol | - | 85962.8.peg. | -
amidase | 4-Guanidinobutanamide + Water => 4-Guanidinobutanoate + Ammonium | cytosol | 3.5.1.4 | 85962.8.peg.305 | -
amidase | Water + 2-Phenylacetamide => Ammonium + phenylacetate | cytosol | 3.5.1.11, 3.5.1.4 | 85962.8.peg.305 | -
amidase | Acetamide + Water => acetate + Ammonium | cytosol | 3.5.1.4 | 85962.8.peg.305 | -
amidase | Acrylamide + Water => acrylate + Ammonium | cytosol | 3.5.1.4 | 85962.8.peg.305 | -
arginine decarboxylase | L-argininium(1+) + proton => agmatinium(2+) + carbon dioxide | cytosol | 4.1.1.19 | 85962.8.peg.437 | -
Agmantine deiminase | agmatinium(2+) + Water => N-Carbamoylputrescine + Ammonium | cytosol | - | 85962.8.peg.50 | -
N-Carbamoylputrescine amidase | Water + 2 proton + N-Carbamoylputrescine => carbon dioxide + Ammonium + Putrescine | cytosol | - | 85962.8.peg.790 | -
L-Erythro-4-Hydroxyglutamate:2-Oxoglutarate Aminotransferase | 2-Oxoglutarate + erythro-4-hydroxy-L-glutamate(1-) => 4-hydroxy-2-oxoglutarate(2-) + L-glutamate(1-) | cytosol | 2.6.1.23 | 85962.8.peg.703 | -
2-dehydro-3-deoxy-phosphogluconate aldolase | 4-hydroxy-2-oxoglutarate(2-) <=> glyoxylate + pyruvate | cytosol | 4.1.3.16, 4.1.3.42 | 85962.8.peg.1148 | -
ornithine transacetylase | N(2)-acetyl-L-ornithine + L-glutamate(1-) <=> N-acetyl-L-glutamate(2-) + Ornithine | cytosol | 2.3.1.35 | 85962.8.peg. | -
ornithine transaminase | 2-Oxoglutarate + Ornithine => L-Glutamate 5-semialdehyde + L-glutamate(1-) | cytosol | 2.6.1.13 | - | -
Proline dehydrogenase (trans-4-Hydroxy-L-proline) | trans-4-hydroxy-L-proline + Flavin adenine dinucleotide oxidized <=> L-1-Pyrroline-3-hydroxy-5-carboxylate + Flavin adenine dinucleotide reduced + proton | cytosol | - | 85962.8.peg.58 | -
urease | Water + 2 proton + Urea => carbon dioxide + 2 Ammonium | cytosol | 3.5.1.5 | 85962.8.peg.69 and 85962.8.peg.70 and 85962.8.peg.71 and 85962.8.peg.72 and 85962.8.peg.75 and 85962.8.peg.76 | -
Pyrroline-5-Carboxylate Reductase | 1-Pyrroline-5-carboxylate + 2 proton + Nicotinamide adenine dinucleotide phosphate - reduced => Nicotinamide adenine dinucleotide phosphate + L-proline | cytosol | 1.5.1.2 | - | -
L-ProlineNADP+ 5-oxidoreductase | Nicotinamide adenine dinucleotide phosphate + L-proline <=> 1-Pyrroline-5-carboxylate + 2 proton + Nicotinamide adenine dinucleotide phosphate - reduced | cytosol | - | 85962.8.peg.1212 | -
L-ProlineNAD+ 5-Oxidoreductase | Nicotinamide adenine dinucleotide + L-proline => 1-Pyrroline-5-carboxylate + 2 proton + Nicotinamide adenine dinucleotide - reduced | cytosol | 1.5.1.2, 1.5.99.8 | 85962.8.peg.1212 | -
Proline Dehydrogenase | Flavin adenine dinucleotide oxidized + L-proline => 1-Pyrroline-5-carboxylate + Flavin adenine dinucleotide reduced + proton | cytosol | 1.5.-.-, 1.5.99.8 | 85962.8.peg.58 | -

Subsystem: Arginine and proline metabolism